One subsystem of Model Exported from COBRA Toolbox (Ampholyt/ppa-yli-comparison), a genome-scale metabolic model of an organism or community that the file does not name: 33 reactions.

- ADP [cytoplasm] <-> ADP [nucleus]. ADP transport into nucleus, no gene assigned.
- ATP [cytoplasm] <-> ATP [nucleus]. ATP transport into nucleus, no gene assigned.
- dUDP [cytoplasm] <-> dUDP [nucleus]. DUDP nuclear transport, no gene assigned.
- 1D-myo-Inositol 1,3,4,5,6-pentakisphosphate [cytoplasm] <-> 1D-myo-Inositol 1,3,4,5,6-pentakisphosphate [nucleus]. MI13456Ptn nuclear transport, no gene assigned.
- Deamino-NAD+ [cytoplasm] <-> Deamino-NAD+ [nucleus]. deamido-NAD nuclear transport, no gene assigned.
- Acetyl-CoA [cytoplasm] <-> Acetyl-CoA [nucleus]. acetyl-CoA transport, nuclear, no gene assigned.
- H+ [cytoplasm] + 2-Oxoglutarate [cytoplasm] <-> H+ [nucleus] + 2-Oxoglutarate [nucleus]. 2-oxoglutarate nuclear transport via proton symport, no gene assigned.
- Carbamoyl phosphate [cytoplasm] <-> Carbamoyl phosphate [nucleus]. carbamoyl phosphate nuclear transport via diffusion, no gene assigned.
- CDP [cytoplasm] <-> CDP [nucleus]. CDP nuclear transport, no gene assigned.
- CoA [cytoplasm] <-> CoA [nucleus]. coenzyme A transport, nuclear, no gene assigned.
- dADP [cytoplasm] <-> dADP [nucleus]. DADP nuclear transport, no gene assigned.
- dCDP [cytoplasm] <-> dCDP [nucleus]. dCDP nuclear transport, no gene assigned.
- dGDP [cytoplasm] <-> dGDP [nucleus]. dGDP nuclear transport, no gene assigned.
- dUMP [cytoplasm] <-> dUMP [nucleus]. dUMP nuclear transport, no gene assigned.
- GDP [cytoplasm] <-> GDP [nucleus]. GDP nuclear transport, no gene assigned.
- H+ [cytoplasm] + L-Glutamine [cytoplasm] <-> H+ [nucleus] + L-Glutamine [nucleus]. glutamine nuclear transport via proton symport, no gene assigned.
- H+ [cytoplasm] + L-Glutamate [cytoplasm] <-> H+ [nucleus] + L-Glutamate [nucleus]. glutamate nuclear transport via proton symport, no gene assigned.
- H2O2 [cytoplasm] <-> H2O2 [nucleus]. hydrogen peroxide nuclear transport, no gene assigned.
- myo-Inositol hexakisphosphate [cytoplasm] <-> myo-Inositol hexakisphosphate [nucleus]. inositol hexakisphosphate nuclear transport (diffusion), no gene assigned.
- NAD+ [nucleus] <-> NAD+ [cytoplasm]. NAD transport, nuclear through pores, no gene assigned.
- Ammonium [cytoplasm] <-> Ammonium [nucleus]. ammonia nuclear transport, no gene assigned.
- H+ [cytoplasm] + Phosphate [cytoplasm] <-> H+ [nucleus] + Phosphate [nucleus]. phosphate nuclear transport via proton symport, no gene assigned.
- phosphatidyl-1D-myo-inositol, yeast-specific [cytoplasm] <-> phosphatidyl-1D-myo-inositol, yeast-specific [nucleus]. phosphatidyl-1D-myo-insoitol nuclear transport, yeast-specific, no gene assigned.
- UMP [cytoplasm] <-> UMP [nucleus]. UMP nuclear transport, no gene assigned.
- AMP [nucleus] <-> AMP [cytoplasm]. AMP transport via diffusion (cytosol to nucleus), no gene assigned.
- 1D-myo-Inositol 1,4,5-trisphosphate [cytoplasm] <-> 1D-myo-Inositol 1,4,5-trisphosphate [nucleus]. 1D-myo-Inositol 1,4,5-phosphate transport into nucleus, no gene assigned.
- 1-Phosphatidyl-1D-myo-inositol 4-phosphate [cytoplasm] <-> 1-Phosphatidyl-1D-myo-inositol 4-phosphate [nucleus]. 1-Phosphatidyl-1D-myo-inositol 4-phosphate nuclear transport, no gene assigned.
- N-Carbamoyl-L-aspartate [nucleus] <-> N-Carbamoyl-L-aspartate [cytoplasm]. N-carbomoyl-L-aspartate transport, diffusion, no gene assigned.
- CO2 [nucleus] <-> CO2 [cytoplasm]. CO2 nuclear transport via diffusion, no gene assigned.
- H2O [nucleus] <-> H2O [cytoplasm]. H2O transport, nuclear, no gene assigned.
- Bicarbonate [cytoplasm] <-> Bicarbonate [nucleus]. bicarbonate nuclear transport via diffusion, no gene assigned.
- L-Aspartate [nucleus] <-> L-Aspartate [cytoplasm]. L-aspartate nuclear transport via diffusion, no gene assigned.
- H+ [cytoplasm] + L-Aspartate [cytoplasm] <-> H+ [nucleus] + L-Aspartate [nucleus]. aspartate nuclear transport via proton symport, no gene assigned.

Subsystem: Transport, Nuclear